One subsystem of AGORA2 Staphylococcus aureus subsp aureus 21269, a genome-scale metabolic model of Staphylococcus aureus subsp aureus 21269, version 2.01: 6 reactions and 6 genes.

1. D-Fructose 1-Phosphate D-Glyceraldehyde-3-Phosphate-Lyase, EC 4.1.2.13
   D-Fructose 1-phosphate <-> Dihydroxyacetone phosphate + D-Glyceraldehyde  (cytosol)
   Genes: SA21269_RS17795

2. Hexokinase (D-Mannose:ATP), EC 2.7.1.1, 2.7.1.7
   ATP + D-Mannose -> ADP + H+ + D-Mannose 6-phosphate  (cytosol)

3. Mannose-6-Phosphate Isomerase, EC 5.3.1.8
   D-Mannose 6-phosphate <-> D-Fructose 6-phosphate  (cytosol)
   Genes: SA21269_RS17175 or SA21269_RS17895

4. mannitol-1-phosphate 5-dehydrogenase, EC 1.1.1.17
   D-Mannitol 1-phosphate + NAD+ <-> D-Fructose 6-phosphate + H+ + NADH  (cytosol)
   Genes: SA21269_RS03785

5. Phosphomannomutase, EC 5.4.2.8
   D-Mannose 1-phosphate <-> D-Mannose 6-phosphate  (cytosol)
   Genes: SA21269_RS14155

6. Hexokinase (D-Fructose:ATP), EC 2.7.1.1, 2.7.1.4
   ATP + D-Fructose -> ADP + D-Fructose 6-phosphate + H+  (cytosol)
   Genes: SA21269_RS07345

Subsystem: Fructose and mannose metabolism